Glyoxylate and dicarboxylate metabolism in Staphylococcus aureus subsp aureus MN8
Subsystem of AGORA2 Staphylococcus aureus subsp aureus MN8, a genome-scale metabolic model of Staphylococcus aureus subsp aureus MN8, version 2.01. It holds 7 reactions and 9 genes.

reaction | equation | compartment | EC | gene rule | PMID
FDH: Formate Dehydrogenase | Formate + Nicotinamide adenine dinucleotide => Carbon dioxide + Nicotinamide adenine dinucleotide - reduced | cytosol | 1.2.1.2 | HMPREF0769_RS06770 or HMPREF0769_RS03985 or HMPREF0769_RS06930 | -
GCALDL: Glycoaldehyde:CO2 ligase | Carbon dioxide + glycolaldehyde => proton + 3-hydroxypyruvate | cytosol | 4.1.1.40 | - | -
GLFRDO: glu-L[c]:ferredoxin oxidoreductase (transaminating) | Oxidized ferredoxin + 2 L-glutamate <=> 2-Oxoglutarate + Reduced ferredoxin + L-glutamine | cytosol | 1.4.7.1 | HMPREF0769_RS05930 | -
GLXO1: Glyoxylate Oxidase | glyoxylate + Water + Nicotinamide adenine dinucleotide => 2 proton + Nicotinamide adenine dinucleotide - reduced + oxalate(2-) | cytosol | - | HMPREF0769_RS07755 or HMPREF0769_RS08860 | -
GLYCLTDx: Glycolate dehydrogenase (NAD) | glyoxylate + proton + Nicotinamide adenine dinucleotide - reduced => glycolate + Nicotinamide adenine dinucleotide | cytosol | 1.1.1.26 | (HMPREF0769_RS06800 or HMPREF0769_RS00355) and (HMPREF0769_RS00355 or HMPREF0769_RS06800) | -
GLYCLTDy: Glycolate Dehydrogenase (NADP) | glyoxylate + proton + Nicotinamide adenine dinucleotide phosphate - reduced => glycolate + Nicotinamide adenine dinucleotide phosphate | cytosol | 1.1.1.79 | (HMPREF0769_RS00355 or HMPREF0769_RS06800) and (HMPREF0769_RS00355 or HMPREF0769_RS06800) | -
PGLYCP: Phosphoglycolate Phosphatase | 2-phosphonatoglycolate(3-) + Water => glycolate + hydrogenphosphate | cytosol | 3.1.3.18 | HMPREF0769_RS06715 | -